One subsystem of 1261068.4 (emmamglass/bacterialvaginosis_interactions), a genome-scale metabolic model of Gardnerella vaginalis JCP8151B: 8 reactions and 4 genes.
The model file names no subsystems; reactions are grouped by the subsystem or pathway that their identifiers have in BiGG, VMH, KEGG or MetaCyc, so a group may be only a fragment of its pathway.
Identifiers like gvh:HMPREF9231_1112 are KEGG genes, often of other species, which seem to stand in for this genome's matching genes.

1. Dihydroneopterin Aldolase, EC 4.1.2.25
   Dihydroneopterin ⇌ Glycolaldehyde + 6-hydroxymethyl dihydropterin  (cytosol)
   Genes: gvh:HMPREF9231_1112

2. 2-amino-4-hydroxy-6-hydroxymethyldihydropteridine diphosphokinase, EC 2.7.6.3
   6-hydroxymethyl dihydropterin + ATP ⇌ 2-Amino-4-hydroxy-6-hydroxymethyl-7-8-dihydropteridinediphosphate + AMP + 2 H+  (cytosol)
   Genes: gvh:HMPREF9231_1112

3. Aminodeoxychorismate Synthase, EC 2.6.1.85
   Chorismate + L-Glutamine ⇌ ADC + L-Glutamate  (cytosol)
   Genes: rha:RHA1_ro06665

4. 7,8-dihydrofolate synthetase, EC 6.3.2.12, 6.3.2.17
   Dihydropteroate + ATP + L-Glutamate → ADP + Phosphate + H+ + Dihydrofolate  (cytosol)
   Genes: gvg:HMPREF0421_21186

5. Gtp 8,9-Hydrolase, EC 3.5.4.16
   H2O + GTP → Formamidopyrimidine nucleoside triphosphate + H+  (cytosol)
   Genes: ful:C4N20_06915

6. Formamidopyrimidine Nucleoside Triphosphate Amidohydrolase, EC 3.5.4.16
   H2O + Formamidopyrimidine nucleoside triphosphate ⇌ 2,5-Diaminopyrimidine nucleoside triphosphate + Formate + H+  (cytosol)
   Genes: ful:C4N20_06915

7. 2,5-Diaminopyrimidine Nucleoside Triphosphate Mutase, EC 3.5.4.16
   2,5-Diaminopyrimidine nucleoside triphosphate ⇌ 2,5-Diamino-6-(5'-triphosphoryl-3',4'-trihydroxy-2'-oxopentyl)- amino-4-oxopyrimidine  (cytosol)
   Genes: ful:C4N20_06915

8. 2-Amino-4-Hydroxy-6-(Erythro-1,2,3-Trihydroxypropyl) Dihydropteridine Triphosphate Hydrolase, EC 3.5.4.16
   2,5-Diamino-6-(5'-triphosphoryl-3',4'-trihydroxy-2'-oxopentyl)- amino-4-oxopyrimidine → 7,8-Dihydroneopterin 3'-triphosphate + H2O  (cytosol)
   Genes: ful:C4N20_06915

Genes: gvh:HMPREF9231_1112, rha:RHA1_ro06665, ful:C4N20_06915, gvg:HMPREF0421_21186

Subsystem: Folate biosynthesis